Lactobacillus nodensis DSM 19682 = JCM 14932 = NBRC 107160 (Tjmoutinho/Lactobacillus): Inositol phosphate metabolism
Organism: Companilactobacillus nodensis DSM 19682 = JCM 14932 = NBRC 107160
6 reactions and 6 genes.
The model file names no subsystems; reactions are grouped by the subsystem or pathway that their identifiers have in BiGG, VMH, KEGG or MetaCyc, so a group may be only a fragment of its pathway.

- H2O + Inositol 1-phosphate => Phosphate + L-Inositol in the cytosol. 1D-myo-Inositol 1-phosphate phosphohydrolase (EC 3.1.3.25), encoded by 1423775_._4_._peg_._2139.
- ATP + Inositol 1,3,4,6-tetrakisphosphate <=> ADP + Inositol 1,3,4,5,6-pentakisphosphate in the cytosol. ATP:1D-myo-inositol-1,3,4,6-tetrakisphosphate 5-phosphotransferase (EC 2.7.1.140), encoded by 1423775_._4_._peg_._2074 or 1423775_._4_._peg_._824.
- H2O + Inositol 4-phosphate => Phosphate + L-Inositol in the cytosol. 1D-myo-Inositol 4-phosphate phosphohydrolase (EC 3.1.3.25), encoded by 1423775_._4_._peg_._2139.
- 2-Inosose => H2O + DKDI in the cytosol. 2,4,6/3,5-Pentahydroxycyclohexanone hydro-lyase (EC 4.2.1.44), encoded by 1423775_._4_._peg_._975.
- H2O + DKDI => H+ + 5-Deoxy glucuronic acid in the cytosol. 3D-(3,5/4)-Trihydroxycyclohexane-1,2-dione acylhydrolase (decyclizing) (EC 3.7.1.-, 3.7.1.22), encoded by 1423775_._4_._peg_._977.
- 5-Deoxy glucuronic acid <=> DKH in the cytosol. 5-Deoxy-glucuranate isomerase (EC 5.3.1.-), encoded by 1423775_._4_._peg_._979.